M. tuberculosis iNJ661 (zakandrewking/Theseus): Exchange and demand reactions
Organism: Mycobacterium tuberculosis H37Rv
87 reactions.

Boundary reactions, cytosol, closed by default: ATP.

Boundary reactions, extraorganism, leaves the system: acetyl-cystine-bimane; beta-Alanine; D-Alanine; L-Alanine; D-Arabinose; L-Arabinose; L-Arginine; L-Asparagine; L-Aspartate; ATP; bimane; Choline; CO2; Coenzyme A; Co2+; L-Carnitine; Cytidine; Ethanolamine; Fe2+; Fumarate; D-Galactose; Glycine; Glycine betaine; Glycerol 3-phosphate; Reduced glutathione; H2; Hydrogen sulfide; Hexadecanoate (n-C16:0); L-Histidine; Indole-3-acetaldehyde; L-Isoleucine; L-Lactate; Lactose; L-Leucine; L-Lysine; L-Malate; Maltose; Maltoheptaose; Methanol; L-Methionine; magnesium; Nitrite; Nitrate; Nitric oxide; octadecanoate (n-C18:0); Ornithine; Phenylacetic acid; phthiocerol dimycocerosate A (Mtb); phenol palmitic acid; L-Phenylalanine; Propionate (n-C3:0); phenol phthiocerol dimycocerosate (Mtb); L-Proline; Pyruvate; D-Ribose; D-Serine; L-Serine; Shikimate; Succinate; L-tartrate; L-Threonine; Trehalose; L-Tryptophan; Thiosulfate; tetradecanoate (n-C14:0); L-Tyrosine; L-Valine; D-Xylose.

Boundary reactions, extraorganism, both ways: Calcium; Citrate; Chloride; Cu2+; Fe3+; D-Glucose; L-Glutamate; Glycerol; carbonic acid; H2O; H+; potassium; Sodium; Ammonium; O2; Phosphate; Sulfate.

Boundary reactions, extraorganism, closed by default: Carbon monoxide.